One subsystem of 376_genome (pavan-kumar-s/community_modelling), a genome-scale metabolic model of an organism or community that the file does not name: 3 reactions and 3 genes.

1. ATP:L-methionine S-adenosyltransferase, EC 2.5.1.6, 2.4.2.13
   H2O + ATP + L-Methionine → H+ + Phosphate + PPi + S-Adenosyl-L-methionine  (cytosol)
   Genes: NODE_1_541496_542785

2. S-adenosyl-L-methionine methylthioadenosine-lyase (1-aminocyclopropane-1-carboxylate-forming), EC 4.4.1.14
   S-Adenosyl-L-methionine ⇌ H+ + 5-Methylthioadenosine + 1-Aminocyclopropane-1-carboxylate  (cytosol)
   Genes: NODE_2_1080454_1079288 or NODE_6_289448_290605

3. ATP:L-selenomethione S-adenosyltransferase, EC 2.5.1.6, 2.4.2.13
   H2O + ATP + Selenomethionine → H+ + Phosphate + PPi + Se-Adenosylselenomethionine  (cytosol)
   Genes: NODE_1_541496_542785

Genes: NODE_1_541496_542785, NODE_2_1080454_1079288, NODE_6_289448_290605

Subsystem: ethylene biosynthesis I (plants)